Pathway: Methane metabolism - Mycoplasmopsis californica HAZ160_1
KEGG pathway mcm00680
Organism: Mycoplasmopsis californica HAZ160_1 (Prokaryotes > Bacteria > Mycoplasmatota > Mycoplasmopsis)
Derived from the reference map by orthology, which does not show that the pathway is active here.
Only part of this genome's gene assignments is listed here.
Class: Metabolism > Energy metabolism

Reactions
Glycine => L-Serine. 5,10-Methylenetetrahydrofolate + Glycine + H2O <=> Tetrahydrofolate + L-Serine (R00945, EC 2.1.2.1). Catalysed by glycine hydroxymethyltransferase: glyA (MCAL160_0269).
2-Phospho-D-glycerate <=> Phosphoenolpyruvate. 2-Phospho-D-glycerate <=> Phosphoenolpyruvate + H2O (R00658, EC 4.2.1.11). Catalysed by enolase 1/2/3: eno (MCAL160_0700).
Acetate <=> Acetyl phosphate. ATP + Acetate <=> ADP + Acetyl phosphate (R00315, EC 2.7.2.1). Catalysed by acetate kinase: ackA (MCAL160_0562), ackA (MCAL160_1022).
Acetyl phosphate <=> Acetyl-CoA. Acetyl-CoA + Orthophosphate <=> CoA + Acetyl phosphate (R00230, EC 2.3.1.8). Catalysed by phosphate acetyltransferase: pta (MCAL160_0559), pta (MCAL160_1021).
Glycerone phosphate <=> D-Fructose 1,6-bisphosphate. D-Fructose 1,6-bisphosphate <=> Glycerone phosphate + D-Glyceraldehyde 3-phosphate (R01068, EC 4.1.2.13). Catalysed by fructose-bisphosphate aldolase, class II: fba (MCAL160_0937).
L-Serine => 5,10-Methylenetetrahydromethanopterin. L-Serine + 5,6,7,8-Tetrahydromethanopterin <=> 5,10-Methylenetetrahydromethanopterin + Glycine + H2O (R09099, EC 2.1.2.1). Catalysed by glycine hydroxymethyltransferase: glyA.
2-Phospho-D-glycerate <=> 3-Phospho-D-glycerate (R01518, EC 5.4.2.12). Catalysed by 2,3-bisphosphoglycerate-independent phosphoglycerate mutase: pgm (MCAL160_0047).
